Metabolism of xenobiotics by cytochrome P450 in Gardnerella vaginalis
Subsystem of 2702.499 (emmamglass/bacterialvaginosis_interactions), a genome-scale metabolic model of Gardnerella vaginalis. It holds 20 reactions and 2 genes.
The model file names no subsystems; reactions are grouped by the subsystem or pathway that their identifiers have in BiGG, VMH, KEGG or MetaCyc, so a group may be only a fragment of its pathway.
Identifiers like gvg:HMPREF0421_20841 are KEGG genes, often of other species, which seem to stand in for this genome's matching genes.

- Chloral hydrate + NADH + H+ ⇌ Trichloroethanol + H2O + NAD in the cytosol. Trichloroethanol:NAD+ oxidoreductase (EC 1.1.1.1), encoded by gvg:HMPREF0421_20841.
- GSH + 2,3-Epoxyaflatoxin B1 ⇌ Aflatoxin B1exo-8,9-epoxide-GSH in the cytosol. glutathione-S-transferase (EC 2.5.1.18), encoded by abs:AZOBR_p1130155.
- 2,2-Dichlorooxirane + GSH ⇌ 2-(S-Glutathionyl)acetyl chloride + H+ + Cl- in the cytosol. 1,1-Dichloroethylene-Epoxide:Glutathione S-(Chloroepoxyethyl)Transferase [2-(S-Glutathionyl)Acetyl-Chloride-Forming] (EC 2.5.1.18), encoded by abs:AZOBR_p1130155.
- TCE + GSH ⇌ DCVG + H+ + Cl- in the cytosol. Trichloroethene:Glutathione S-(1,2-Dichlorovinyl)Transferase (EC 2.5.1.18), encoded by abs:AZOBR_p1130155.
- GSH + 2-(S-Glutathionyl)acetyl chloride ⇌ 2-(S-Glutathionyl)acetyl glutathione + H+ + Cl- in the cytosol. 2-(S-Glutathionyl)Acetyl-Chloride:Glutathione 2-(S-Glutathionyl)Acetyltransferase (EC 2.5.1.18), encoded by abs:AZOBR_p1130155.
- Chloroacetyl chloride + GSH ⇌ S-(2-Chloroacetyl)glutathione + H+ + Cl- in the cytosol. Chloroacetyl-Chloride:Glutathione S-Chloroacetyltransferase (EC 2.5.1.18), encoded by abs:AZOBR_p1130155.
- 1-Nitronaphthalene-5,6-oxide + GSH ⇌ 1-Nitro-5-hydroxy-6-glutathionyl-5,6-dihydronaphthalene in the cytosol. 1-Nitro-5-Hydroxy-6-Glutathionyl-5,6-Dihydronaphthalene Glutathione-Lyase (Epoxide-Forming) (EC 2.5.1.18), encoded by abs:AZOBR_p1130155.
- 1-Nitronaphthalene-7,8-oxide + GSH ⇌ 1-Nitro-7-hydroxy-8-glutathionyl-7,8-dihydronaphthalene in the cytosol. 1-Nitro-7-Hydroxy-8-Glutathionyl-7,8-Dihydronaphthalene Glutathione-Lyase (Epoxide-Forming) (EC 2.5.1.18), encoded by abs:AZOBR_p1130155.
- Bromobenzene-2,3-oxide + GSH ⇌ 2,3-Dihydro-2-S-glutathionyl-3-hydroxy bromobenzene in the cytosol. 2,3-Dihydro-2-S-Glutathionyl-3-Hydroxy Bromobenzene Glutathione-Lyase (Epoxide-Forming) (EC 2.5.1.18), encoded by abs:AZOBR_p1130155.
- Benzo[a]pyrene-cis-7,8-dihydrodiol + GSH ⇌ 7,8-Dihydro-7-hydroxy-8-S-glutathionyl-benzo[a]pyrene + H2O in the cytosol. 7,8-dihydro-7-hydroxy-8-S-glutathionyl-benzo[a]pyrene hydrolase (EC 2.5.1.18), encoded by abs:AZOBR_p1130155.
- (1S,2R)-Naphthalene epoxide + GSH ⇌ (1S)-Hydroxy-(2S)-glutathionyl-1,2-dihydronaphthalene in the cytosol. (1S)-Hydroxy-(2S)-Glutathionyl-1,2-Dihydronaphthalene Glutathione-Lyase (Epoxide-Forming) (EC 2.5.1.18), encoded by abs:AZOBR_p1130155.
- 2,2-Dichloroacetaldehyde + GSH ⇌ S-(2,2-Dichloro-1-hydroxy)ethyl glutathione in the cytosol. S-(2,2-Dichloro-1-Hydroxy)Ethyl-Glutathione 2,2-Dichloroacetaldehyde-Lyase (Glutathione-Forming) (EC 2.5.1.18), encoded by abs:AZOBR_p1130155.
- Benzo[a]pyrene-4,5-oxide + GSH ⇌ 4,5-Dihydro-4-hydroxy-5-S-glutathionyl-benzo[a]pyrene in the cytosol. 4,5-Dihydro-4-Hydroxy-5-S-Glutathionyl-Benzo[A]Pyrene Glutathione-Lyase (Epoxide-Forming) (EC 2.5.1.18), encoded by abs:AZOBR_p1130155.
- 2-Bromoacetaldehyde + GSH ⇌ HBr + S-(Formylmethyl)glutathione + H+ in the cytosol. 2-Bromoacetaldehyde:Glutathione S-(Formylmethyl)Transferase (EC 2.5.1.18), encoded by abs:AZOBR_p1130155.
- 1,2-Dibromoethane + GSH ⇌ Glutathione episulfonium ion + H+ + 2 HBr in the cytosol. 1,2-Dibromoethane:Glutathione Ethylenetransferase (EC 2.5.1.18), encoded by abs:AZOBR_p1130155.
- GSH + (1S,2R)-Naphthalene epoxide ⇌ (1R)-Glutathionyl-(2R)-hydroxy-1,2-dihydronaphthalene in the cytosol. (1R)-Glutathionyl-(2R)-Hydroxy-1,2-Dihydronaphthalene Glutathione-Lyase (Epoxide-Forming) (EC 2.5.1.18), encoded by abs:AZOBR_p1130155.
- Bromobenzene-3,4-oxide + GSH ⇌ 3,4-Dihydro-3-hydroxy-4-S-glutathionyl bromobenzene in the cytosol. 3,4-Dihydro-3-Hydroxy-4-S-Glutathionyl Bromobenzene Glutathione-Lyase (Epoxide-Forming) (EC 2.5.1.18), encoded by abs:AZOBR_p1130155.
- GSH + 1-Nitronaphthalene-5,6-oxide ⇌ 1-Nitro-5-glutathionyl-6-hydroxy-5,6-dihydronaphthalene in the cytosol. 1-Nitro-5-Glutathionyl-6-Hydroxy-5,6-Dihydronaphthalene Glutathione-Lyase (Epoxide-Forming) (EC 2.5.1.18), encoded by abs:AZOBR_p1130155.
- (1R,2S)-Naphthalene epoxide + GSH ⇌ (1R)-Hydroxy-(2R)-glutathionyl-1,2-dihydronaphthalene in the cytosol. (1R)-Hydroxy-(2R)-Glutathionyl-1,2-Dihydronaphthalene Glutathione-Lyase (Epoxide-Forming) (EC 2.5.1.18), encoded by abs:AZOBR_p1130155.
- GSH + 1-Nitronaphthalene-7,8-oxide ⇌ 1-Nitro-7-glutathionyl-8-hydroxy-7,8-dihydronaphthalene in the cytosol. 1-Nitro-7-Glutathionyl-8-Hydroxy-7,8-Dihydronaphthalene Glutathione-Lyase (Epoxide-Forming) (EC 2.5.1.18), encoded by abs:AZOBR_p1130155.

Genes: gvg:HMPREF0421_20841, abs:AZOBR_p1130155